EMBL GEMs Bradyrhizobium elkanii USDA 76: Amino acids and related molecules
Organism: Bradyrhizobium elkanii USDA 76
12 reactions and 10 genes.
The model file names no subsystems; reactions are grouped by the subsystem or pathway that their identifiers have in BiGG, VMH, KEGG or MetaCyc, so a group may be only a fragment of its pathway.

reaction | equation | compartment | EC | gene rule | PMID
Arginase | L-Arginine + H2O → Urea + L Ornithine | cytosol | 3.5.3.1 | rocF | -
Ornithine carbamoyltransferase | Carbamoyl phosphate + L Ornithine ⇌ L-Citrulline + H+ + Phosphate | cytosol | 2.1.3.3 | argF | -
Ornithine transaminase | 2-Oxoglutarate + L Ornithine → L-Glutamate + L-Glutamate 5-semialdehyde | cytosol | 2.6.1.13 | rocD | -
Histidinol phosphate transaminase | L-Glutamate + 3-(Imidazol-4-yl)-2-oxopropyl phosphate → 2-Oxoglutarate + H+ + L-Histidinol phosphate | cytosol | 2.6.1.9 | hisH or hisC | -
Dihydroxy acid dehydratase  2 3 dihydroxy 3 methylpentanoate | (R)-2,3-Dihydroxy-3-methylpentanoate → H2O + R 2 Oxo 3 methylpentanoate | cytosol | - | araD | -
Isoleucine dehydrogenase | H2O + L-Isoleucine + NAD+ ⇌ H+ + NADH + Ammonium + R 2 Oxo 3 methylpentanoate | cytosol | 1.4.1.20, 1.4.1.9 | - | -
Formimidoylglutamase | H2O + N-Formimidoyl-L-glutamate → L-Glutamate + Formamide | cytosol | 3.5.3.8 | - | -
Gamma glutamyltransferase | Reduced glutathione + H2O ⇌ Cys-Gly + L-Glutamate | extracellular space | 3.4.19, 3.4.19.13 | WP_026192032.1 | -
Imidazoleglycerol phosphate dehydratase | D-erythro-1-(Imidazol-4-yl)glycerol 3-phosphate + H+ → H2O + 3-(Imidazol-4-yl)-2-oxopropyl phosphate | cytosol | 4.2.1.19 | hisB | -
Tryptophanase  L cysteine | L-Cysteine + H2O → H+ + Hydrogen sulfide + Ammonium + Pyruvate | cytosol | 4.4.1.1, 4.4.1.28, 4.4.1.8 | JEY66_RS25510 | -
L methionine R oxide reductase  trdrd | Reduced thioredoxin + L methionine R oxide → H2O + L-Methionine + Oxidized thioredoxin | cytosol | - | msrB | -
L methionine R oxide  H2O2 | Hydrogen peroxide + L-Methionine → H2O + L methionine R oxide | cytosol | - | msrB | -

Genes: rocF, araD, WP_026192032.1, hisH, hisC, hisB, msrB, argF, rocD, JEY66_RS25510